One subsystem of AGORA2 Lactobacillus rhamnosus ATCC 8530, a genome-scale metabolic model of Lactobacillus rhamnosus ATCC 8530, version 2.01: 3 reactions and 7 genes.
Reactions are grouped by the subsystem they have in other AGORA2 strains.

- Biotin amide + Water <=> Biotin + Ammonium in the cytoplasm. Biotin-amide amidohydrolase, encoded by EL173_RS14360 or LRHK_RS05340 or LRHK_RS08245 or EL173_RS09405.
- Holocarboxylase (biotin covalent bound to Lys residue of apoC) + ATP + Bicarbonate => ADP + Carboxybiotin-carboxyl-carrier protein + proton + hydrogenphosphate in the cytoplasm. biotin-carboxyl-carrier-protein:carbon-dioxide ligase (ADP-forming), encoded by (unknown gene and LRHK_RS09525 and unknown gene and LRHK_RS09515) or purK.
- Biocytin + Water => Biotin + L-lysine in the cytoplasm. Biotinidase (Biotin) (EC 3.5.1.12), encoded by EL173_RS14360 or LRHK_RS05340 or LRHK_RS08245 or EL173_RS09405. MetaNetX MNXR96331.

Subsystem: Biotin metabolism